One subsystem of AGORA2 Enterococcus sp GMD2E, a genome-scale metabolic model of Enterococcus sp GMD2E, version 2.01: 4 reactions and 3 genes.

reaction | equation | compartment | EC | gene rule | PMID
arabinotriose arabinosidase | Arabinotriose + 2 Water => 3 L-arabinose | extracellular space | 3.2.1.55 | GMD2E_RS15840 or GMD2E_RS15865 | -
a-galactosidase (melibiose) | Water + Melibiose => D-Galactose + D-glucose | cytosol | 3.2.1.22 | GMD2E_RS0112035 | -
a-galactosidase (stachyose) | Water + Stachyose <=> D-Galactose + Raffinose | cytosol | 3.2.1.22 | GMD2E_RS0112035 | -
Raffinose galactohydrolase | Water + Raffinose => D-Galactose + Sucrose | cytosol | 3.2.1.22 | GMD2E_RS0112035 | -

Genes: GMD2E_RS15840, GMD2E_RS15865, GMD2E_RS0112035

Subsystem: Plant polysaccharide degradation